Lactobacillus delbrueckii subsp. lactis DSM 20072 (Tjmoutinho/Lactobacillus): Glycolysis / Gluconeogenesis
Organism: Lactobacillus delbrueckii subsp. lactis DSM 20072
20 reactions and 26 genes.
The model file names no subsystems; reactions are grouped by the subsystem or pathway that their identifiers have in BiGG, VMH, KEGG or MetaCyc, so a group may be only a fragment of its pathway.

- ATP + Oxaloacetate -> ADP + CO2 + Phosphoenolpyruvate in the cytosol. ATP:oxaloacetate carboxy-lyase (transphosphorylating;phosphoenolpyruvate-forming) (EC 4.1.1.49), encoded by 888027_._6_._peg_._1554 or 888027_._6_._peg_._1555 or 888027_._6_._peg_._1556 or 888027_._6_._peg_._1557.
- Oxaloacetate + ITP <-> CO2 + Phosphoenolpyruvate + IDP in the cytosol. ITP:oxaloacetate carboxy-lyase (adding ITP; phosphoenolpyruvate-forming) (EC 4.1.1.32), encoded by 888027_._6_._peg_._1810.
- ATP + Pyruvate <-> ADP + Phosphoenolpyruvate + H+ in the cytosol. ATP:pyruvate 2-O-phosphotransferase (EC 2.7.1.40), encoded by 888027_._6_._peg_._1652.
- 2-Phospho-D-glycerate <-> H2O + Phosphoenolpyruvate in the cytosol. 2-phospho-D-glycerate hydro-lyase (phosphoenolpyruvate-forming) (EC 4.2.1.11), encoded by 888027_._6_._peg_._1898.
- H2O + Salicin-6P -> beta-D-Glucose 6-phosphate + Saligenin in the cytosol. Salicin 6-phosphate glucohydrolase (EC 3.2.1.86), encoded by (888027_._6_._peg_._1409 or 888027_._6_._peg_._174) or (888027_._6_._peg_._1409 or 888027_._6_._peg_._174).
- beta-D-Glucose 6-phosphate <-> D-fructose-6-phosphate in the cytosol. beta-D-Glucose 6-phosphate ketol-isomerase (EC 5.3.1.9), encoded by 888027_._6_._peg_._584.
- ATP + beta-D-Glucose <-> ADP + H+ + beta-D-Glucose 6-phosphate in the cytosol. ATP:beta-D-glucose 6-phosphotransferase (EC 2.7.1.1, 2.7.1.2), encoded by 888027_._6_._peg_._1465.
- D-glucose-6-phosphate <-> beta-D-Glucose 6-phosphate in the cytosol. alpha-D-Glucose 6-phosphate ketol-isomerase (EC 5.1.3.15, 5.3.1.9), encoded by 888027_._6_._peg_._584.
- Oxaloacetate + GTP -> CO2 + GDP + Phosphoenolpyruvate in the cytosol. GTP:oxaloacetate carboxy-lyase (adding GTP;phosphoenolpyruvate-forming) (EC 4.1.1.32), encoded by 888027_._6_._peg_._1810.
- NAD + L-Lactate <-> NADH + Pyruvate + H+ in the cytosol. (S)-Lactate:NAD+ oxidoreductase (EC 1.1.1.27), encoded by (888027_._6_._peg_._1464 or 888027_._6_._peg_._1553) or (888027_._6_._peg_._1464 or 888027_._6_._peg_._1553).
- H2O + Arbutin-6P -> Quinol + beta-D-Glucose 6-phosphate in the cytosol. Arbutin 6-phosphate glucohydrolase (EC 3.2.1.86), encoded by (888027_._6_._peg_._1409 or 888027_._6_._peg_._174) or (888027_._6_._peg_._1409 or 888027_._6_._peg_._174).
- 2-Phospho-D-glycerate <-> 3-Phosphoglycerate in the cytosol. 2-Phospho-D-glycerate 2,3-phosphomutase (EC 5.4.2.1, 5.4.2.11, 5.4.2.12), encoded by 888027_._6_._peg_._1578 or 888027_._6_._peg_._887 or 888027_._6_._peg_._998.
- ATP + 3-Phosphoglycerate <-> ADP + 1,3-Bisphospho-D-glycerate in the cytosol. ATP:3-phospho-D-glycerate 1-phosphotransferase (EC 2.7.2.3), encoded by 888027_._6_._peg_._37.
- NAD + Phosphate + Glyceraldehyde3-phosphate <-> NADH + H+ + 1,3-Bisphospho-D-glycerate in the cytosol. D-Glyceraldehyde-3-phosphate:NAD+ oxidoreductase(phosphorylating) (EC 1.2.1.12, 1.2.1.59), encoded by 888027_._6_._peg_._38.
- H+ + 1,3-Bisphospho-D-glycerate <-> DPG in the cytosol. 3-phospho-D-glycerate 1,2-phosphomutase (EC 5.4.2.1, 5.4.2.4), encoded by 888027_._6_._peg_._1392.
- NADPH + H+ + 1,3-Bisphospho-D-glycerate -> NADP + Phosphate + Glyceraldehyde3-phosphate in the cytosol. D-Glyceraldehyde-3-phosphate:NADP+ oxidoreductase(phosphorylating) (EC 1.2.1.13, 1.2.1.59), encoded by 888027_._6_._peg_._701.
- Glyceraldehyde3-phosphate <-> Glycerone-phosphate in the cytosol. D-glyceraldehyde-3-phosphate aldose-ketose-isomerase (EC 5.3.1.1), encoded by 888027_._6_._peg_._36.
- NAD + Ethanol <-> NADH + H+ + Acetaldehyde in the cytosol. Ethanol:NAD+ oxidoreductase (EC 1.1.1.1, 1.1.1.71), encoded by (888027_._6_._peg_._1153 or 888027_._6_._peg_._1187 or 888027_._6_._peg_._1287) or (888027_._6_._peg_._1153 or 888027_._6_._peg_._1187 or 888027_._6_._peg_._1287).
- Glucose-1-phosphate <-> D-glucose-6-phosphate in the cytosol. alpha-D-Glucose 1-phosphate 1,6-phosphomutase (EC 5.4.2.2, 5.4.2.5), encoded by 888027_._6_._peg_._925.
- D-Glucose <-> beta-D-Glucose in the cytosol. D-glucose 1-epimerase (EC 5.1.3.3), encoded by 888027_._6_._peg_._101.